Aflatoxin biosynthesis in Geobacillus sp. (strain Y412MC52)
Subsystem of Path2Models BMID000000141119, a genome-scale metabolic model of Geobacillus sp. (strain Y412MC52). It holds 1 reaction and 6 genes.
The model assigns no subsystems; reactions are grouped by the KEGG pathway of their KEGG reaction, so a group may be only a fragment of its pathway. Arrows are two-way because the pipeline did not curate directions.

- H(+) + malonyl-CoA(5-) + ADP + phosphate <-> acetyl-CoA(4-) + ATP + bicarbonate in the intracellular. Acetyl-CoA:carbon-dioxide ligase (ADP-forming) (EC 6.4.1.2), encoded by GYMC52_1567 or GYMC52_1568 or GYMC52_2421 or GYMC52_2422 or GYMC52_2776 or GYMC52_2777.